135 (SBRG/bigg_models): Cysteine Metabolism
Organism: an organism or community that the file does not name
14 reactions and 25 genes.

- H2O + Cys-Gly => Glycine + L-Cysteine in the cytosol. Alanyl aminopeptidase (cys-gly) (EC 3.4.11.1, 3.4.11.2, 3.4.11.23), encoded by ECIAI1_0276 or ECIAI1_0973 or ECIAI1_4491 or ECIAI1_2575.
- L-Cysteine + H2O => Ammonium + Pyruvate + Hydrogen sulfide in the cytosol. Cysteine Desulfhydrase (EC 4.4.1.1, 4.4.1.28, 4.4.1.8), encoded by ECIAI1_3887 or ECIAI1_3156.
- O-Acetyl-L-serine + Hydrogen sulfide => H+ + L-Cysteine + Acetate in the cytosol. Cysteine synthase (EC 2.5.1.47, 2.5.1.65), encoded by ECIAI1_2472 or ECIAI1_2478.
- D-Cysteine + H2O => Ammonium + Pyruvate + Hydrogen sulfide in the cytosol. D-cysteine desulfhydrase (EC 4.4.1.15), encoded by ECIAI1_2004.
- 2 H+ + 3-Sulfino-L-alanine => sulfur dioxide + L-Alanine in the cytosol. L-cysteine sulfinic acid desulfurase (EC 4.1.1.12, 4.4.1.1), encoded by ECIAI1_2920.
- Mercaptopyruvate + Hydrogen cyanide => Pyruvate + H+ + Thiocyanate in the cytosol. 3-mercaptopyruvate sulfurtransferase (EC 2.8.1.2), encoded by ECIAI1_2573.
- GTP + Sulfate + ATP + H2O => Phosphate + GDP + Adenosine 5'-phosphosulfate + Diphosphate in the cytosol. Sulfate adenyltransferase (EC 2.7.7.4), encoded by ECIAI1_2853 and ECIAI1_2854.
- Adenosine 5'-phosphosulfate + ATP => ADP + H+ + 3'-Phosphoadenylyl sulfate in the cytosol. Adenylyl-sulfate kinase (EC 2.7.1.25), encoded by ECIAI1_2852.
- Reduced thioredoxin + 3'-Phosphoadenylyl sulfate => Adenosine 3',5'-bisphosphate + Sulfite + Oxidized thioredoxin + 2 H+ in the cytosol. Phosphoadenylyl-sulfate reductase (thioredoxin) (EC 1.8.4.8), encoded by (ECIAI1_2866 and ECIAI1_2700) or (ECIAI1_2866 and ECIAI1_3967).
- Adenosine 3',5'-bisphosphate + H2O => AMP + Phosphate in the cytosol. 3',5'-bisphosphate nucleotidase (EC 3.1.3.7, 3.1.3.97), encoded by ECIAI1_4448.
- 5 H+ + Sulfite + 3 Nicotinamide adenine dinucleotide phosphate - reduced => 3 Nicotinamide adenine dinucleotide phosphate + Hydrogen sulfide + 3 H2O in the cytosol. SULRi, encoded by ECIAI1_2867 and ECIAI1_2868.
- glutaredoxin (reduced) + 3'-Phosphoadenylyl sulfate => glutaredoxin (oxidized) + Adenosine 3',5'-bisphosphate + Sulfite + 2 H+ in the cytosol. Phosphoadenylyl-sulfate reductase (glutaredoxin) (EC 1.8.4.8), encoded by (ECIAI1_2866 and ECIAI1_0888) or (ECIAI1_2866 and ECIAI1_1099) or (ECIAI1_2866 and ECIAI1_1706) or (ECIAI1_2866 and ECIAI1_3783).
- L-Serine + Acetyl-CoA <=> O-Acetyl-L-serine + Coenzyme A in the cytosol. Serine O-acetyltransferase (EC 2.3.1.30), encoded by ECIAI1_3780.
- 2 Reduced glutathione + S-Sulfo-L-cysteine => Sulfite + Oxidized glutathione + H+ + L-Cysteine in the cytosol. S-sulfo-L-cysteine sulfite lyase, no gene assigned.

Genes: ECIAI1_2852, ECIAI1_0276, ECIAI1_0973, ECIAI1_4491, ECIAI1_2575, ECIAI1_4448, ECIAI1_2004, ECIAI1_3887, ECIAI1_3156, ECIAI1_2472, ECIAI1_2478, ECIAI1_2920, ECIAI1_2573, ECIAI1_2866, ECIAI1_2700, ECIAI1_3967, ECIAI1_0888, ECIAI1_1099, ECIAI1_1706, ECIAI1_3783, ECIAI1_2853, ECIAI1_2854, ECIAI1_3780, ECIAI1_2867, ECIAI1_2868